Butirosin and neomycin biosynthesis in Edwardsiella tarda C07-087
Subsystem of Path2Models BMID000000142259, a genome-scale metabolic model of Edwardsiella tarda C07-087. It holds 3 reactions and 2 genes.
The model assigns no subsystems; reactions are grouped by the KEGG pathway of their KEGG reaction, so a group may be only a fragment of its pathway. Arrows are two-way because the pipeline did not curate directions.

- H(+) + beta-D-glucose 6-phosphate(2-) + ADP <=> ATP + D-glucopyranose in the intracellular. ATP:D-glucose 6-phosphotransferase (EC 2.7.1.1, 2.7.1.2), encoded by ETAC_05495.
- 2 H(+) + NADH(2-) + flavin mononucleotide <=> FMNH2 + NAD(+) in the intracellular. FMNH2:NAD+ oxidoreductase (EC 1.5.1.-, 1.5.1.29, 1.5.1.39, 1.5.1.41, 1.5.1.42), encoded by ETAC_00645.
- 2 H(+) + flavin mononucleotide + NADPH <=> FMNH2 + NADP(+) in the intracellular. FMNH2:NADP+ oxidoreductase (EC 1.5.1.-, 1.5.1.29, 1.5.1.38, 1.5.1.39), encoded by ETAC_00645.

Genes: ETAC_05495, ETAC_00645